One subsystem of AGORA2 Dorea nov ERR2230118, a genome-scale metabolic model of Dorea nov ERR2230118, version 2.01: 9 reactions and 11 genes.

reaction | equation | compartment | EC | gene rule | PMID
3,4-Dihydroxy-2-butanone-4-phosphate synthase | D-ribulose 5-phosphate(2-) → 3,4-dihydroxy-2-butanone 4-phosphate + Formate + H+ | cytosol | 4.1.99.12 | ERR2230118.contigs.RAST.CDS.1455 and ERR2230118.contigs.RAST.CDS.1455 | -
riboflavin synthase | 4-(1-D-Ribitylamino)-5-aminouracil + 3,4-dihydroxy-2-butanone 4-phosphate → 6,7-Dimethyl-8-(1-D-ribityl)lumazine + 2 H2O + phosphate | cytosol | 2.5.1.9 | ERR2230118.contigs.RAST.CDS.1456 | -
riboflavin synthase | 2 6,7-Dimethyl-8-(1-D-ribityl)lumazine → 4-(1-D-Ribitylamino)-5-aminouracil + Riboflavin | cytosol | 2.5.1.9 | ERR2230118.contigs.RAST.CDS.1454 | -
Riboflavin Kinase | ATP + Riboflavin → ADP + FMN + H+ | cytosol | 2.7.1.26 | ERR2230118.contigs.RAST.CDS.1680 and ERR2230118.contigs.RAST.CDS.1680 | -
FMN Adenylyltransferase | ATP + FMN + H+ → FAD + Diphosphate | cytosol | 2.7.7.2 | ERR2230118.contigs.RAST.CDS.1680 and ERR2230118.contigs.RAST.CDS.1680 | -
GTP cyclohydrolase II | GTP + 3 H2O → 2,5-Diamino-6-hydroxy-4-(5-phosphoribosylamino)-pyrimidine + Formate + 2 H+ + Diphosphate | cytosol | 3.5.4.25 | ERR2230118.contigs.RAST.CDS.1455 | -
diaminohydroxyphosphoribosylaminopyrimidine deaminase | 2,5-Diamino-6-hydroxy-4-(5-phosphoribosylamino)-pyrimidine + H2O + H+ → 5-Amino-6-(5-phosphoribosylamino)uracil + Ammonium | cytosol | 3.5.4.26 | ERR2230118.contigs.RAST.CDS.1453 and ERR2230118.contigs.RAST.CDS.1453 | -
5-amino-6-(5-phosphoribosylamino)uracil reductase | 5-Amino-6-(5-phosphoribosylamino)uracil + H+ + NADPH → 5-Amino-6-(5-phosphoribitylamino)uracil + NADP+ | cytosol | 1.1.1.193 | ERR2230118.contigs.RAST.CDS.1453 | -
GTP diphosphokinase | ATP + GTP → AMP + Guanosine 3-diphosphate 5-triphosphate + H+ | cytosol | 2.7.6.5 | ERR2230118.contigs.RAST.CDS.1277 or (ERR2230118.contigs.RAST.CDS.460 or ERR2230118.contigs.RAST.CDS.1879 or ERR2230118.contigs.RAST.CDS.176 or ERR2230118.contigs.RAST.CDS.406 or ERR2230118.contigs.RAST.CDS.782) | -

Subsystem: Vitamin B2 metabolism